Pathway: Metabolic pathways - Cutaneotrichosporon cavernicola (part 2 of 9)
KEGG pathway ccac01100
Organism: Cutaneotrichosporon cavernicola (Eukaryotes > Fungi > Basidiomycetes > Tremellomycetes)
Projected from a reference pathway through KEGG orthologs, so not all of it need apply to this organism.

## Histidine biosynthesis, PRPP => histidine (module M00026, complete in this genome)
5) N-(5'-Phospho-D-1'-ribulosylformimino)-5-amino-1-(5''-phospho-D-ribosyl)-4-imidazolecarboxamide <=> D-erythro-1-(Imidazol-4-yl)glycerol 3-phosphate. N-(5'-Phospho-D-1'-ribulosylformimino)-5-amino-1-(5''-phospho-D-ribosyl)-4-imidazolecarboxamide + L-Glutamine <=> D-erythro-1-(Imidazol-4-yl)glycerol 3-phosphate + 1-(5'-Phosphoribosyl)-5-amino-4-imidazolecarboxamide + L-Glutamate (R04558, EC 4.3.2.10). Catalysed by imidazole glycerol-phosphate synthase: HIS7 (CcaHIS019_0106440).
6) D-erythro-1-(Imidazol-4-yl)glycerol 3-phosphate <=> 3-(Imidazol-4-yl)-2-oxopropyl phosphate. D-erythro-1-(Imidazol-4-yl)glycerol 3-phosphate <=> 3-(Imidazol-4-yl)-2-oxopropyl phosphate + H2O (R03457, EC 4.2.1.19). Catalysed by imidazoleglycerol-phosphate dehydratase: HIS3 (CcaHIS019_0106530).
7) 3-(Imidazol-4-yl)-2-oxopropyl phosphate <=> L-Histidinol phosphate. L-Histidinol phosphate + 2-Oxoglutarate <=> 3-(Imidazol-4-yl)-2-oxopropyl phosphate + L-Glutamate (R03243, EC 2.6.1.9). Catalysed by histidinol-phosphate aminotransferase: HIS5 (CcaHIS019_0501610).
8) L-Histidinol phosphate <=> L-Histidinol. L-Histidinol phosphate + H2O <=> L-Histidinol + Orthophosphate (R03013, EC 3.1.3.15). Catalysed by histidinol-phosphatase (PHP family): CcaverHIS019_0508300 (CcaHIS019_0508300).
9) L-Histidinol <=> L-Histidinal. L-Histidinol + NAD+ <=> L-Histidinal + NADH + H+ (R03012, EC 1.1.1.23). Catalysed by phosphoribosyl-ATP pyrophosphohydrolase / phosphoribosyl-AMP cyclohydrolase / histidinol dehydrogenase: HIS4.
10) L-Histidinal <=> L-Histidine. L-Histidinal + H2O + NAD+ <=> L-Histidine + NADH + H+ (R01163, EC 1.1.1.23). Catalysed by phosphoribosyl-ATP pyrophosphohydrolase / phosphoribosyl-AMP cyclohydrolase / histidinol dehydrogenase: HIS4.

## Lysine biosynthesis, AAA pathway, 2-oxoglutarate => 2-aminoadipate => lysine (module M00030, complete in this genome)
1) 2-Oxoglutarate + Acetyl-CoA <=> (R)-2-Hydroxybutane-1,2,4-tricarboxylate. Acetyl-CoA + H2O + 2-Oxoglutarate <=> (R)-2-Hydroxybutane-1,2,4-tricarboxylate + CoA (R00271, EC 2.3.3.14). Catalysed by homocitrate synthase: LYS21 (CcaHIS019_0703000).
2) (R)-2-Hydroxybutane-1,2,4-tricarboxylate <=> (Z)-But-1-ene-1,2,4-tricarboxylate. (R)-2-Hydroxybutane-1,2,4-tricarboxylate <=> (Z)-But-1-ene-1,2,4-tricarboxylate + H2O (R03444, EC 4.2.1.-). Catalysed by homoaconitase: ACO2 (CcaHIS019_0200960).
3) (Z)-But-1-ene-1,2,4-tricarboxylate <=> Homoisocitrate. Homoisocitrate <=> (Z)-But-1-ene-1,2,4-tricarboxylate + H2O (R04371, EC 4.2.1.36). Catalysed by homoaconitate hydratase: LYS4 (CcaHIS019_0702660).
4) Homoisocitrate <=> 2-Oxoadipate. Homoisocitrate + NAD+ <=> 2-Oxoadipate + CO2 + NADH + H+ (R01934, EC 1.1.1.87). Catalysed by homoisocitrate dehydrogenase: LYS12 (CcaHIS019_0111110).
5) 2-Oxoadipate <=> L-2-Aminoadipate. L-2-Aminoadipate + 2-Oxoglutarate <=> 2-Oxoadipate + L-Glutamate (R01939, EC 2.6.1.39). Catalysed by aromatic amino acid aminotransferase I / 2-aminoadipate transaminase: CcaverHIS019_0701480 (CcaHIS019_0701480), CcaverHIS019_0705380 (CcaHIS019_0705380).
6) L-2-Aminoadipate <=> L-2-Aminoadipate adenylate. L-2-Aminoadipate + ATP <=> L-2-Aminoadipate adenylate + Diphosphate (R03098, EC 1.2.1.95). Catalysed by L-2-aminoadipate reductase: LYS2 (CcaHIS019_0110290).
7) L-2-Aminoadipate adenylate <=> alpha-Aminoadipoyl-S-acyl enzyme. L-2-Aminoadipate adenylate + Holo-Lys2 <=> alpha-Aminoadipoyl-S-acyl enzyme + AMP (R04863, EC 1.2.1.95). Catalysed by L-2-aminoadipate reductase: LYS2.
8) alpha-Aminoadipoyl-S-acyl enzyme <=> L-2-Aminoadipate 6-semialdehyde. alpha-Aminoadipoyl-S-acyl enzyme + NADPH + H+ <=> L-2-Aminoadipate 6-semialdehyde + Holo-Lys2 + NADP+ (R04390, EC 1.2.1.95). Catalysed by L-2-aminoadipate reductase: LYS2.
9) L-2-Aminoadipate 6-semialdehyde <=> N6-(L-1,3-Dicarboxypropyl)-L-lysine. N6-(L-1,3-Dicarboxypropyl)-L-lysine + NADP+ + H2O <=> L-Glutamate + L-2-Aminoadipate 6-semialdehyde + NADPH + H+ (R02315, EC 1.5.1.10). Catalysed by spermidine synthase / saccharopine dehydrogenase (NADP+, L-glutamate-forming): LYS9 (CcaHIS019_0502360).
10) N6-(L-1,3-Dicarboxypropyl)-L-lysine <=> L-Lysine. N6-(L-1,3-Dicarboxypropyl)-L-lysine + NAD+ + H2O <=> L-Lysine + 2-Oxoglutarate + NADH + H+ (R00715, EC 1.5.1.7). Catalysed by saccharopine dehydrogenase (NAD+, L-lysine forming): LYS1 (CcaHIS019_0608570).

## Glycolysis (Embden-Meyerhof pathway), glucose => pyruvate (module M00001, complete in this genome)
1) alpha-D-Glucose <=> alpha-D-Glucose 6-phosphate. ATP + alpha-D-Glucose <=> ADP + alpha-D-Glucose 6-phosphate (R01786, EC 2.7.1.1). Catalysed by hexokinase: hxk1 (CcaHIS019_0302050), CcaverHIS019_0402390 (CcaHIS019_0402390).
2) alpha-D-Glucose 6-phosphate <=> D-Fructose 6-phosphate. Reaction R13199 (PGI1), as in step 9 of module M00004.
3) D-Fructose 6-phosphate <=> D-Fructose 1,6-bisphosphate. ATP + D-Fructose 6-phosphate <=> ADP + D-Fructose 1,6-bisphosphate (R00756, EC 2.7.1.11). Catalysed by 6-phosphofructokinase 1: PFK1 (CcaHIS019_0608120).
4) D-Fructose 1,6-bisphosphate <=> Glycerone phosphate + D-Glyceraldehyde 3-phosphate (R01068, EC 4.1.2.13). Catalysed by fructose-bisphosphate aldolase, class II: CcaverHIS019_0411810 (CcaHIS019_0411810), FBA1 (CcaHIS019_0507300).
5) Glycerone phosphate <=> D-Glyceraldehyde 3-phosphate. D-Glyceraldehyde 3-phosphate <=> Glycerone phosphate (R01015, EC 5.3.1.1). Catalysed by triosephosphate isomerase (TIM): TPI1 (CcaHIS019_0602670).
6) D-Glyceraldehyde 3-phosphate <=> 3-Phospho-D-glyceroyl phosphate. D-Glyceraldehyde 3-phosphate + Orthophosphate + NAD+ <=> 3-Phospho-D-glyceroyl phosphate + NADH + H+ (R01061, EC 1.2.1.12). Catalysed by glyceraldehyde 3-phosphate dehydrogenase (phosphorylating): GPD (CcaHIS019_0405620), CcaverHIS019_0411070 (CcaHIS019_0411070).
7) 3-Phospho-D-glyceroyl phosphate <=> 3-Phospho-D-glycerate. ATP + 3-Phospho-D-glycerate <=> ADP + 3-Phospho-D-glyceroyl phosphate (R01512, EC 2.7.2.3). Catalysed by phosphoglycerate kinase: PGK1 (CcaHIS019_0310670).
8) 3-Phospho-D-glycerate <=> 2-Phospho-D-glycerate. 2-Phospho-D-glycerate <=> 3-Phospho-D-glycerate (R01518, EC 5.4.2.12). Catalysed by 2,3-bisphosphoglycerate-independent phosphoglycerate mutase: CcaverHIS019_0103840 (CcaHIS019_0103840).
9) 2-Phospho-D-glycerate <=> Phosphoenolpyruvate. 2-Phospho-D-glycerate <=> Phosphoenolpyruvate + H2O (R00658, EC 4.2.1.11). Catalysed by enolase 1/2/3: ENO1 (CcaHIS019_0302630).
10) Phosphoenolpyruvate <=> Pyruvate. ATP + Pyruvate <=> ADP + Phosphoenolpyruvate (R00200, EC 2.7.1.40). Catalysed by pyruvate kinase: PYK1 (CcaHIS019_0203520).

## Leucine degradation, leucine => acetoacetate + acetyl-CoA (module M00036, complete in this genome)
1) L-Leucine <=> 4-Methyl-2-oxopentanoate. L-Leucine + 2-Oxoglutarate <=> 4-Methyl-2-oxopentanoate + L-Glutamate (R01090, EC 2.6.1.42). Catalysed by branched-chain amino acid aminotransferase: BAT2.
2) 4-Methyl-2-oxopentanoate + Enzyme N6-(lipoyl)lysine => [Dihydrolipoyllysine-residue (2-methylpropanoyl)transferase] S-(3-methylbutanoyl)dihydrolipoyllysine. 4-Methyl-2-oxopentanoate + Thiamin diphosphate <=> 3-Methyl-1-hydroxybutyl-ThPP + CO2 (R07601, EC 1.2.4.4). Catalysed by 2-oxoisovalerate dehydrogenase E1 component subunit alpha: CcaverHIS019_0206890 (CcaHIS019_0206890); 2-oxoisovalerate dehydrogenase E1 component subunit beta: CcaverHIS019_0509750 (CcaHIS019_0509750). Then: 3-Methyl-1-hydroxybutyl-ThPP + Enzyme N6-(lipoyl)lysine <=> [Dihydrolipoyllysine-residue (2-methylpropanoyl)transferase] S-(3-methylbutanoyl)dihydrolipoyllysine + Thiamin diphosphate (R07602, EC 1.2.4.4). Catalysed by 2-oxoisovalerate dehydrogenase E1 component subunit alpha: CcaverHIS019_0206890; 2-oxoisovalerate dehydrogenase E1 component subunit beta: CcaverHIS019_0509750.
3) [Dihydrolipoyllysine-residue (2-methylpropanoyl)transferase] S-(3-methylbutanoyl)dihydrolipoyllysine <=> 3-Methylbutanoyl-CoA + Enzyme N6-(dihydrolipoyl)lysine. 3-Methylbutanoyl-CoA + Enzyme N6-(dihydrolipoyl)lysine <=> CoA + [Dihydrolipoyllysine-residue (2-methylpropanoyl)transferase] S-(3-methylbutanoyl)dihydrolipoyllysine (R04097, EC 2.3.1.168). Catalysed by 2-oxoisovalerate dehydrogenase E2 component (dihydrolipoyl transacylase): CcaverHIS019_0401150 (CcaHIS019_0401150).
4) Enzyme N6-(dihydrolipoyl)lysine <=> Enzyme N6-(lipoyl)lysine. Reaction R07618 (LPD1), as in step 6 of module M00009.
5) From the product of step 3: 3-Methylbutanoyl-CoA <=> 3-Methylcrotonyl-CoA. 3-Methylbutanoyl-CoA + FAD <=> 3-Methylcrotonyl-CoA + FADH2 (R04095, EC 1.3.8.4, 1.3.8.7). Catalysed by acyl-CoA dehydrogenase: CcaverHIS019_0103770, CcaverHIS019_0108150, CcaverHIS019_0406560; isovaleryl-CoA dehydrogenase: CcaverHIS019_0402640 (CcaHIS019_0402640).
6) 3-Methylcrotonyl-CoA <=> 3-Methylglutaconyl-CoA. ATP + 3-Methylcrotonyl-CoA + HCO3- <=> ADP + Orthophosphate + 3-Methylglutaconyl-CoA (R04138, EC 6.4.1.4). Catalysed by 3-methylcrotonyl-CoA carboxylase alpha subunit: CcaverHIS019_0411850 (CcaHIS019_0411850); 3-methylcrotonyl-CoA carboxylase beta subunit: CcaverHIS019_0306370 (CcaHIS019_0306370).
7) 3-Methylglutaconyl-CoA <=> (S)-3-Hydroxy-3-methylglutaryl-CoA. (S)-3-Hydroxy-3-methylglutaryl-CoA <=> 3-Methylglutaconyl-CoA + H2O (R02085, EC 4.2.1.18). Catalysed by methylglutaconyl-CoA hydratase: CcaverHIS019_0701240 (CcaHIS019_0701240).
8) (S)-3-Hydroxy-3-methylglutaryl-CoA <=> Acetoacetate. (S)-3-Hydroxy-3-methylglutaryl-CoA <=> Acetyl-CoA + Acetoacetate (R01360, EC 4.1.3.4). Catalysed by hydroxymethylglutaryl-CoA lyase: CcaverHIS019_0211420 (CcaHIS019_0211420).

## Deoxyribonucleotide biosynthesis, ADP/GDP/CDP/UDP => dATP/dGTP/dCTP/dUTP (module M00053, complete in this genome)
1) ADP <=> dADP. dADP + Thioredoxin disulfide + H2O <=> Thioredoxin + ADP (R02017, EC 1.17.4.1). Catalysed by ribonucleoside-diphosphate reductase subunit M1: RNR1 (CcaHIS019_0308470); ribonucleoside-diphosphate reductase subunit M2: CcaverHIS019_0306610 (CcaHIS019_0306610), CcaverHIS019_0403520 (CcaHIS019_0403520).
2) dADP <=> dATP. ATP + dADP <=> ADP + dATP (R01137, EC 2.7.4.6). Catalysed by nucleoside-diphosphate kinase: ndk1 (CcaHIS019_0206870), ndk1 (CcaHIS019_0507870).
3) New starting compound: GDP <=> dGDP. dGDP + Thioredoxin disulfide + H2O <=> GDP + Thioredoxin (R02019, EC 1.17.4.1). Catalysed by ribonucleoside-diphosphate reductase subunit M1: RNR1; ribonucleoside-diphosphate reductase subunit M2: CcaverHIS019_0306610, CcaverHIS019_0403520.
4) dGDP <=> dGTP. ATP + dGDP <=> ADP + dGTP (R01857, EC 2.7.4.6). Catalysed by nucleoside-diphosphate kinase: ndk1.
5) New starting compound: CDP <=> dCDP. dCDP + Thioredoxin disulfide + H2O <=> Thioredoxin + CDP (R02024, EC 1.17.4.1). Catalysed by ribonucleoside-diphosphate reductase subunit M1: RNR1; ribonucleoside-diphosphate reductase subunit M2: CcaverHIS019_0306610, CcaverHIS019_0403520.
6) dCDP <=> dCTP. ATP + dCDP <=> ADP + dCTP (R02326, EC 2.7.4.6). Catalysed by nucleoside-diphosphate kinase: ndk1.
7) New starting compound: UDP <=> dUDP. dUDP + Thioredoxin disulfide + H2O <=> Thioredoxin + UDP (R02018, EC 1.17.4.1). Catalysed by ribonucleoside-diphosphate reductase subunit M1: RNR1; ribonucleoside-diphosphate reductase subunit M2: CcaverHIS019_0306610, CcaverHIS019_0403520.
8) dUDP <=> dUTP. ATP + dUDP <=> ADP + dUTP (R02331, EC 2.7.4.6). Catalysed by nucleoside-diphosphate kinase: ndk1.

## Gluconeogenesis, oxaloacetate => fructose-6P (module M00003, complete in this genome)
1) Oxaloacetate <=> Phosphoenolpyruvate. ATP + Oxaloacetate <=> ADP + Phosphoenolpyruvate + CO2 (R00341, EC 4.1.1.49). Catalysed by phosphoenolpyruvate carboxykinase (ATP): PCK1 (CcaHIS019_0305720).
2) Phosphoenolpyruvate <=> 2-Phospho-D-glycerate. Reaction R00658 (ENO1), as in step 9 of module M00001.
3) 2-Phospho-D-glycerate <=> 3-Phospho-D-glycerate. Reaction R01518 (CcaverHIS019_0103840), as in step 8 of module M00001.
4) 3-Phospho-D-glycerate <=> 3-Phospho-D-glyceroyl phosphate. Reaction R01512 (PGK1), as in step 7 of module M00001.
5) 3-Phospho-D-glyceroyl phosphate <=> D-Glyceraldehyde 3-phosphate. Reaction R01061 (GPD, CcaverHIS019_0411070), as in step 6 of module M00001.
6) D-Glyceraldehyde 3-phosphate <=> Glycerone phosphate. Reaction R01015 (TPI1), as in step 5 of module M00001.
7) Glycerone phosphate + D-Glyceraldehyde 3-phosphate <=> D-Fructose 1,6-bisphosphate. Reaction R01068 (CcaverHIS019_0411810, FBA1), as in step 4 of module M00001.
8) D-Fructose 1,6-bisphosphate <=> D-Fructose 6-phosphate. D-Fructose 1,6-bisphosphate + H2O <=> D-Fructose 6-phosphate + Orthophosphate (R00762, EC 3.1.3.11). Catalysed by fructose-1,6-bisphosphatase I: FBP1 (CcaHIS019_0100430).

## Heme biosynthesis, animals and fungi, glycine => heme (module M00868, complete in this genome)
1) Glycine <=> 5-Aminolevulinate. Succinyl-CoA + Glycine <=> 5-Aminolevulinate + CoA + CO2 (R00830, EC 2.3.1.37). Catalysed by 5-aminolevulinate synthase: HEM1 (CcaHIS019_0209080).
2) 5-Aminolevulinate <=> Porphobilinogen. 2 5-Aminolevulinate <=> Porphobilinogen + 2 H2O (R00036, EC 4.2.1.24). Catalysed by porphobilinogen synthase: HEM2 (CcaHIS019_0509660).
3) Porphobilinogen <=> Hydroxymethylbilane. 4 Porphobilinogen + H2O <=> Hydroxymethylbilane + 4 Ammonia (R00084, EC 2.5.1.61). Catalysed by hydroxymethylbilane synthase: HEM3 (CcaHIS019_0407820).
4) Hydroxymethylbilane <=> Uroporphyrinogen III. Hydroxymethylbilane <=> Uroporphyrinogen III + H2O (R03165, EC 4.2.1.75). Catalysed by uroporphyrinogen-III synthase: HEM4 (CcaHIS019_0112350).
5) Uroporphyrinogen III <=> Coproporphyrinogen III. Uroporphyrinogen III <=> Coproporphyrinogen III + 4 CO2 (R03197, EC 4.1.1.37). Catalysed by uroporphyrinogen decarboxylase: HEM12 (CcaHIS019_0507140).
6) Coproporphyrinogen III <=> Protoporphyrinogen IX. Coproporphyrinogen III + Oxygen <=> Protoporphyrinogen IX + 2 CO2 + 2 H2O (R03220, EC 1.3.3.3). Catalysed by coproporphyrinogen III oxidase: HEM13 (CcaHIS019_0111020).
7) Protoporphyrinogen IX <=> Protoporphyrin. Protoporphyrinogen IX + 3 Oxygen <=> Protoporphyrin + 3 Hydrogen peroxide (R03222, EC 1.3.3.4). Catalysed by protoporphyrinogen/coproporphyrinogen III oxidase: HEM14 (CcaHIS019_0505540).
8) Protoporphyrin <=> Heme. Protoporphyrin + Fe2+ <=> Heme + 2 H+ (R00310, EC 4.98.1.1). Catalysed by protoporphyrin/coproporphyrin ferrochelatase: HEM15 (CcaHIS019_0703330).

## Shikimate pathway, phosphoenolpyruvate + erythrose-4P => chorismate (module M00022, complete in this genome)
1) Phosphoenolpyruvate + D-Erythrose 4-phosphate <=> 2-Dehydro-3-deoxy-D-arabino-heptonate 7-phosphate. Phosphoenolpyruvate + D-Erythrose 4-phosphate + H2O <=> 2-Dehydro-3-deoxy-D-arabino-heptonate 7-phosphate + Orthophosphate (R01826, EC 2.5.1.54). Catalysed by 3-deoxy-7-phosphoheptulonate synthase: CcaverHIS019_0104480 (CcaHIS019_0104480), CcaverHIS019_0203480 (CcaHIS019_0203480), CcaverHIS019_0408750 (CcaHIS019_0408750).
2) 2-Dehydro-3-deoxy-D-arabino-heptonate 7-phosphate <=> 3-Dehydroquinate. 2-Dehydro-3-deoxy-D-arabino-heptonate 7-phosphate <=> 3-Dehydroquinate + Orthophosphate (R03083, EC 4.2.3.4). Catalysed by pentafunctional AROM polypeptide: CcaverHIS019_0203940 (CcaHIS019_0203940).
3) 3-Dehydroquinate <=> 3-Dehydroshikimate. 3-Dehydroquinate <=> 3-Dehydroshikimate + H2O (R03084, EC 4.2.1.10). Catalysed by 3-dehydroquinate dehydratase II: aroQ (CcaHIS019_0500500); pentafunctional AROM polypeptide: CcaverHIS019_0203940.
4) 3-Dehydroshikimate <=> Shikimate. Shikimate + NADP+ <=> 3-Dehydroshikimate + NADPH + H+ (R02413, EC 1.1.1.25). Catalysed by pentafunctional AROM polypeptide: CcaverHIS019_0203940.
5) Shikimate <=> Shikimate 3-phosphate. ATP + Shikimate <=> ADP + Shikimate 3-phosphate (R02412, EC 2.7.1.71). Catalysed by pentafunctional AROM polypeptide: CcaverHIS019_0203940.
6) Shikimate 3-phosphate <=> 5-O-(1-Carboxyvinyl)-3-phosphoshikimate. Phosphoenolpyruvate + Shikimate 3-phosphate <=> Orthophosphate + 5-O-(1-Carboxyvinyl)-3-phosphoshikimate (R03460, EC 2.5.1.19). Catalysed by pentafunctional AROM polypeptide: CcaverHIS019_0203940.
7) 5-O-(1-Carboxyvinyl)-3-phosphoshikimate <=> Chorismate. 5-O-(1-Carboxyvinyl)-3-phosphoshikimate <=> Chorismate + Orthophosphate (R01714, EC 4.2.3.5). Catalysed by chorismate synthase: ARO2 (CcaHIS019_0107470).

## Ubiquinone biosynthesis, eukaryotes, 4-hydroxybenzoate + polyprenyl-PP => ubiquinone (module M00128, complete in this genome)
1) 4-Hydroxybenzoate + all-trans-Polyprenyl diphosphate <=> 4-Hydroxy-3-polyprenylbenzoate. all-trans-Polyprenyl diphosphate + 4-Hydroxybenzoate <=> 4-Hydroxy-3-polyprenylbenzoate + Diphosphate (R05000, EC 2.5.1.39). Catalysed by 4-hydroxybenzoate polyprenyltransferase: COQ2 (CcaHIS019_0306450).
2) 4-Hydroxy-3-polyprenylbenzoate <=> 3,4-Dihydroxy-5-polyprenylbenzoate. 4-Hydroxy-3-polyprenylbenzoate + 2 Reduced [2Fe-2S] ferredoxin + Oxygen + 2 H+ <=> 3,4-Dihydroxy-5-polyprenylbenzoate + 2 Oxidized [2Fe-2S] ferredoxin + H2O (R08770, EC 1.14.15.45). Catalysed by 4-hydroxy-3-polyprenylbenzoate 5-hydroxylase / 2-methoxy-6-polyprenylphenol 4-hydroxylase: COQ6 (CcaHIS019_0702570).
3) 3,4-Dihydroxy-5-polyprenylbenzoate <=> 3-Methoxy-4-hydroxy-5-polyprenylbenzoate. 3,4-Dihydroxy-5-polyprenylbenzoate + S-Adenosyl-L-methionine <=> 3-Methoxy-4-hydroxy-5-polyprenylbenzoate + S-Adenosyl-L-homocysteine (R08771, EC 2.1.1.114). Catalysed by polyprenyldihydroxybenzoate methyltransferase / 3-demethylubiquinol 3-O-methyltransferase: COQ3 (CcaHIS019_0608260).
4) 3-Methoxy-4-hydroxy-5-polyprenylbenzoate <=> 2-Polyprenyl-6-methoxyphenol. 3-Methoxy-4-hydroxy-5-polyprenylbenzoate <=> 2-Polyprenyl-6-methoxyphenol + CO2 (R08772, EC 4.1.1.130). Catalysed by 4-hydroxy-3-methoxy-5-polyprenylbenzoate decarboxylase: COQ4 (CcaHIS019_0205340).
5) 2-Polyprenyl-6-methoxyphenol <=> 2-Methoxy-6-all-trans-polyprenyl-1,4-benzoquinol. 2-Polyprenyl-6-methoxyphenol + 2 Reduced [2Fe-2S] ferredoxin + Oxygen + 2 H+ <=> 2-Methoxy-6-all-trans-polyprenyl-1,4-benzoquinol + 2 Oxidized [2Fe-2S] ferredoxin + H2O (R13426, EC 1.14.15.46). Catalysed by 4-hydroxy-3-polyprenylbenzoate 5-hydroxylase / 2-methoxy-6-polyprenylphenol 4-hydroxylase: COQ6.
6) 2-Methoxy-6-all-trans-polyprenyl-1,4-benzoquinol <=> 5-Methoxy-2-methyl-3-(all-trans-polyprenyl)benzene-1,4-diol. S-Adenosyl-L-methionine + 2-Methoxy-6-all-trans-polyprenyl-1,4-benzoquinol <=> S-Adenosyl-L-homocysteine + 5-Methoxy-2-methyl-3-(all-trans-polyprenyl)benzene-1,4-diol (R09737, EC 2.1.1.201). Catalysed by 2-methoxy-6-polyprenyl-1,4-benzoquinol methylase: COQ5 (CcaHIS019_0300230).
7) 5-Methoxy-2-methyl-3-(all-trans-polyprenyl)benzene-1,4-diol => 2-Polyprenyl-3-methyl-6-methoxy-1,4-benzoquinone. Reaction R13456. No gene is listed for this step.
8) 2-Polyprenyl-3-methyl-6-methoxy-1,4-benzoquinone <=> 2-Polyprenyl-3-methyl-5-hydroxy-6-methoxy-1,4-benzoquinone. 2-Polyprenyl-3-methyl-6-methoxy-1,4-benzoquinone + NADH + Oxygen <=> 2-Polyprenyl-3-methyl-5-hydroxy-6-methoxy-1,4-benzoquinone + NAD+ + H2O (R13408, EC 1.14.13.253). Catalysed by 3-demethoxyubiquinone 3-hydroxylase (NADH): COQ7 (CcaHIS019_0702960).
9) 2-Polyprenyl-3-methyl-5-hydroxy-6-methoxy-1,4-benzoquinone <=> Ubiquinone. 2-Polyprenyl-3-methyl-5-hydroxy-6-methoxy-1,4-benzoquinone + S-Adenosyl-L-methionine <=> Ubiquinone + S-Adenosyl-L-homocysteine (R08781, EC 2.1.1.64). Catalysed by polyprenyldihydroxybenzoate methyltransferase / 3-demethylubiquinol 3-O-methyltransferase: COQ3.

## De novo pyrimidine biosynthesis, glutamine (+ PRPP) => UMP (module M00051, complete in this genome)
1) L-Glutamine <=> Carbamoyl phosphate. 2 ATP + L-Glutamine + HCO3- + H2O <=> 2 ADP + Orthophosphate + L-Glutamate + Carbamoyl phosphate (R00575, EC 6.3.5.5). Catalysed by carbamoyl-phosphate synthase large subunit: CPA2 (CcaHIS019_0112660); carbamoyl-phosphate synthase small subunit: CPA1 (CcaHIS019_0302250); carbamoyl-phosphate synthase / aspartate carbamoyltransferase: URA2 (CcaHIS019_0212810).
2) Carbamoyl phosphate <=> N-Carbamoyl-L-aspartate. Carbamoyl phosphate + L-Aspartate <=> Orthophosphate + N-Carbamoyl-L-aspartate (R01397, EC 2.1.3.2). Catalysed by carbamoyl-phosphate synthase / aspartate carbamoyltransferase: URA2.
3) N-Carbamoyl-L-aspartate <=> (S)-Dihydroorotate. (S)-Dihydroorotate + H2O <=> N-Carbamoyl-L-aspartate (R01993, EC 3.5.2.3). Catalysed by dihydroorotase: URA4 (CcaHIS019_0505880).
4) (S)-Dihydroorotate <=> Orotate. (S)-Dihydroorotate + Fumarate <=> Orotate + Succinate (R01867, EC 1.3.98.1). Catalysed by dihydroorotate dehydrogenase (fumarate): URA1 (CcaHIS019_0500630). Alternatively: (S)-Dihydroorotate + Quinone <=> Orotate + Hydroquinone (R01868, EC 1.3.5.2). Catalysed by dihydroorotate dehydrogenase: URA9 (CcaHIS019_0110470).
5) Orotate + 5-Phospho-alpha-D-ribose 1-diphosphate <=> Orotidine 5'-phosphate. Orotidine 5'-phosphate + Diphosphate <=> Orotate + 5-Phospho-alpha-D-ribose 1-diphosphate (R01870, EC 2.4.2.10). Catalysed by orotate phosphoribosyltransferase: URA5 (CcaHIS019_0306950).
6) Orotidine 5'-phosphate <=> UMP. Orotidine 5'-phosphate <=> UMP + CO2 (R00965, EC 4.1.1.23). Catalysed by orotidine-5'-phosphate decarboxylase: URA3 (CcaHIS019_0405110).

## Tryptophan biosynthesis, chorismate => tryptophan (module M00023, complete in this genome)
1) Chorismate <=> Anthranilate. Chorismate + Ammonia <=> Anthranilate + Pyruvate + H2O (R00985, EC 4.1.3.27). Catalysed by anthranilate synthase component I: TRP2 (CcaHIS019_0309280); anthranilate synthase / indole-3-glycerol phosphate synthase / phosphoribosylanthranilate isomerase: TRP3 (CcaHIS019_0510660). Alternatively: Chorismate + L-Glutamine <=> Anthranilate + Pyruvate + L-Glutamate (R00986, EC 4.1.3.27). Catalysed by anthranilate synthase component I: TRP2; anthranilate synthase / indole-3-glycerol phosphate synthase / phosphoribosylanthranilate isomerase: TRP3.
2) Anthranilate <=> N-(5-Phospho-D-ribosyl)anthranilate. N-(5-Phospho-D-ribosyl)anthranilate + Diphosphate <=> Anthranilate + 5-Phospho-alpha-D-ribose 1-diphosphate (R01073, EC 2.4.2.18). Catalysed by anthranilate phosphoribosyltransferase: TRP4 (CcaHIS019_0410070).
3) N-(5-Phospho-D-ribosyl)anthranilate <=> 1-(2-Carboxyphenylamino)-1-deoxy-D-ribulose 5-phosphate (R03509, EC 5.3.1.24). Catalysed by anthranilate synthase / indole-3-glycerol phosphate synthase / phosphoribosylanthranilate isomerase: TRP3.
4) 1-(2-Carboxyphenylamino)-1-deoxy-D-ribulose 5-phosphate <=> Indoleglycerol phosphate. 1-(2-Carboxyphenylamino)-1-deoxy-D-ribulose 5-phosphate <=> Indoleglycerol phosphate + CO2 + H2O (R03508, EC 4.1.1.48). Catalysed by anthranilate synthase / indole-3-glycerol phosphate synthase / phosphoribosylanthranilate isomerase: TRP3.
5) Indoleglycerol phosphate <=> L-Tryptophan. L-Serine + Indoleglycerol phosphate <=> L-Tryptophan + D-Glyceraldehyde 3-phosphate + H2O (R02722, EC 4.2.1.20). Catalysed by tryptophan synthase: CcaverHIS019_0101230 (CcaHIS019_0101230); tryptophan synthase beta chain: trpB2 (CcaHIS019_0400290).

## Glyoxylate cycle (module M00012, complete in this genome)
1) Acetyl-CoA + Oxaloacetate <=> Citrate. Reaction R00351 (CIT1), as in step 1 of module M00009.
2) Citrate <=> cis-Aconitate. Reaction R01325 (ACO1), as in step 2 of module M00009.
3) cis-Aconitate <=> Isocitrate. Reaction R01900 (ACO1), as in step 2 of module M00009.
4) Isocitrate <=> Glyoxylate. Isocitrate <=> Succinate + Glyoxylate (R00479, EC 4.1.3.1). Catalysed by isocitrate/methylisocitrate lyase: ICL1 (CcaHIS019_0603610).
5) Acetyl-CoA + Glyoxylate <=> (S)-Malate. (S)-Malate + CoA <=> Acetyl-CoA + H2O + Glyoxylate (R00472, EC 2.3.3.9). Catalysed by malate synthase: CcaverHIS019_0404060 (CcaHIS019_0404060).
6) (S)-Malate <=> Oxaloacetate. Reaction R00342 (MDH1, CcaverHIS019_0701750), as in step 10 of module M00009.

## Malonate semialdehyde pathway, propanoyl-CoA => acetyl-CoA (module M00013, complete in this genome)
1) Propanoyl-CoA <=> Propenoyl-CoA. Propanoyl-CoA + Oxygen <=> Propenoyl-CoA + Hydrogen peroxide (R12356, EC 1.3.3.6). Catalysed by acyl-CoA oxidase: POX1, CcaverHIS019_0309620, CcaverHIS019_0608690, CcaverHIS019_0700970.
2) Propenoyl-CoA <=> 3-Hydroxypropionyl-CoA. 3-Hydroxypropionyl-CoA <=> Propenoyl-CoA + H2O (R03045, EC 4.2.1.17, 4.2.1.-). Catalysed by enoyl-CoA hydratase: CcaverHIS019_0204610; multifunctional beta-oxidation protein: CcaverHIS019_0207870 (CcaHIS019_0207870), CcaverHIS019_0212290 (CcaHIS019_0212290).
3) 3-Hydroxypropionyl-CoA <=> 3-Hydroxypropanoate. 3-Hydroxypropanoate + CoA <=> 3-Hydroxypropionyl-CoA + H2O (R03158, EC 3.1.2.4). Catalysed by 3-hydroxyisobutyryl-CoA hydrolase: EHD3 (CcaHIS019_0108360), EHD3 (CcaHIS019_0502300).
4) 3-Hydroxypropanoate <=> 3-Oxopropanoate. 3-Hydroxypropanoate + NAD+ <=> 3-Oxopropanoate + NADH + H+ (R01608, EC 1.1.1.59). Catalysed by 3-hydroxyisobutyrate/3-hydroxypropionate dehydrogenase: CcaverHIS019_0108550 (CcaHIS019_0108550).
5) 3-Oxopropanoate <=> Acetyl-CoA. 3-Oxopropanoate + CoA + NAD+ <=> Acetyl-CoA + CO2 + NADH + H+ (R00705, EC 1.2.1.18, 1.2.1.27). Catalysed by malonate-semialdehyde dehydrogenase (acetylating) / methylmalonate-semialdehyde dehydrogenase: CcaverHIS019_0702460 (CcaHIS019_0702460). Alternatively: 3-Oxopropanoate + CoA + NADP+ <=> Acetyl-CoA + CO2 + NADPH + H+ (R00706, EC 1.2.1.18). Catalysed by malonate-semialdehyde dehydrogenase (acetylating) / methylmalonate-semialdehyde dehydrogenase: CcaverHIS019_0702460.

## Threonine biosynthesis, aspartate => homoserine => threonine (module M00018, complete in this genome)
1) L-Aspartate <=> 4-Phospho-L-aspartate. ATP + L-Aspartate <=> ADP + 4-Phospho-L-aspartate (R00480, EC 2.7.2.4). Catalysed by aspartate kinase: HOM3 (CcaHIS019_0201190).
2) 4-Phospho-L-aspartate <=> L-Aspartate 4-semialdehyde. L-Aspartate 4-semialdehyde + Orthophosphate + NADP+ <=> 4-Phospho-L-aspartate + NADPH + H+ (R02291, EC 1.2.1.11). Catalysed by aspartate-semialdehyde dehydrogenase: HOM2 (CcaHIS019_0104790).
3) L-Aspartate 4-semialdehyde <=> L-Homoserine. L-Homoserine + NAD+ <=> L-Aspartate 4-semialdehyde + NADH + H+ (R01773, EC 1.1.1.3). Catalysed by homoserine dehydrogenase: HOM6 (CcaHIS019_0100630). Alternatively: L-Homoserine + NADP+ <=> L-Aspartate 4-semialdehyde + NADPH + H+ (R01775, EC 1.1.1.3). Catalysed by homoserine dehydrogenase: HOM6.
4) L-Homoserine <=> O-Phospho-L-homoserine. ATP + L-Homoserine <=> ADP + O-Phospho-L-homoserine (R01771, EC 2.7.1.39). Catalysed by homoserine kinase: THR1 (CcaHIS019_0503470).
5) O-Phospho-L-homoserine <=> L-Threonine. O-Phospho-L-homoserine + H2O <=> L-Threonine + Orthophosphate (R01466, EC 4.2.3.1). Catalysed by threonine synthase: THR4 (CcaHIS019_0508420).

## Pyrimidine deoxyribonucleotide biosynthesis, UDP => dTTP (module M00938, complete in this genome)
1) UDP <=> dUDP. Reaction R02018 (RNR1, CcaverHIS019_0306610, CcaverHIS019_0403520), as in step 7 of module M00053.
2) dUDP <=> dUTP. Reaction R02331 (ndk1), as in step 8 of module M00053.
3) dUTP <=> dUMP. dUTP + H2O <=> dUMP + Diphosphate (R02100, EC 3.6.1.23). Catalysed by dUTP diphosphatase: DUT (CcaHIS019_0205930).
4) dUMP <=> dTMP. dUMP + 5,10-Methylenetetrahydrofolate <=> Dihydrofolate + dTMP (R02101, EC 2.1.1.45). Catalysed by thymidylate synthase: TMP1 (CcaHIS019_0204110).
5) dTMP <=> dTDP. ATP + dTMP <=> ADP + dTDP (R02094, EC 2.7.4.9). Catalysed by dTMP kinase: CDC8 (CcaHIS019_0311590).
6) dTDP <=> dTTP. ATP + dTDP <=> ADP + dTTP (R02093, EC 2.7.4.6). Catalysed by nucleoside-diphosphate kinase: ndk1.

## Ornithine biosynthesis, glutamate => ornithine (module M00028, complete in this genome)
1) L-Glutamate <=> N-Acetyl-L-glutamate. Acetyl-CoA + L-Glutamate <=> CoA + N-Acetyl-L-glutamate (R00259, EC 2.3.1.1). Catalysed by amino-acid N-acetyltransferase: ARG2 (CcaHIS019_0206230); glutamate N-acetyltransferase / amino-acid N-acetyltransferase: ECM42 (CcaHIS019_0502700).
2) N-Acetyl-L-glutamate <=> N-Acetyl-L-glutamate 5-phosphate. ATP + N-Acetyl-L-glutamate <=> ADP + N-Acetyl-L-glutamate 5-phosphate (R02649, EC 2.7.2.8). Catalysed by N-acetyl-gamma-glutamyl-phosphate reductase / acetylglutamate kinase: CcaverHIS019_0506190 (CcaHIS019_0506190).
3) N-Acetyl-L-glutamate 5-phosphate <=> N-Acetyl-L-glutamate 5-semialdehyde. N-Acetyl-L-glutamate 5-semialdehyde + Orthophosphate + NADP+ <=> N-Acetyl-L-glutamate 5-phosphate + NADPH + H+ (R03443, EC 1.2.1.38). Catalysed by N-acetyl-gamma-glutamyl-phosphate reductase / acetylglutamate kinase: CcaverHIS019_0506190.
4) N-Acetyl-L-glutamate 5-semialdehyde <=> N-Acetylornithine. N-Acetylornithine + 2-Oxoglutarate <=> N-Acetyl-L-glutamate 5-semialdehyde + L-Glutamate (R02283, EC 2.6.1.11). Catalysed by acetylornithine aminotransferase: ARG8 (CcaHIS019_0107650).
5) N-Acetylornithine <=> L-Ornithine. N-Acetylornithine + L-Glutamate <=> L-Ornithine + N-Acetyl-L-glutamate (R02282, EC 2.3.1.35). Catalysed by glutamate N-acetyltransferase / amino-acid N-acetyltransferase: ECM42.

## Guanine ribonucleotide biosynthesis, IMP => GDP,GTP (module M00050, complete in this genome)
1) IMP <=> Xanthosine 5'-phosphate. IMP + NAD+ + H2O <=> Xanthosine 5'-phosphate + NADH + H+ (R01130, EC 1.1.1.205). Catalysed by IMP dehydrogenase: IMD1 (CcaHIS019_0408460).
2) Xanthosine 5'-phosphate <=> GMP. ATP + Xanthosine 5'-phosphate + Ammonia <=> AMP + Diphosphate + GMP (R01230, EC 6.3.5.2). Catalysed by GMP synthase (glutamine-hydrolysing): GUA1 (CcaHIS019_0409030). Alternatively: ATP + Xanthosine 5'-phosphate + L-Glutamine + H2O <=> AMP + Diphosphate + GMP + L-Glutamate (R01231, EC 6.3.5.2). Catalysed by GMP synthase (glutamine-hydrolysing): GUA1.
3) GMP <=> GDP. ATP + GMP <=> ADP + GDP (R00332, EC 2.7.4.8). Catalysed by guanylate kinase: GUK1 (CcaHIS019_0102930).
4) GDP <=> GTP. ATP + GDP <=> ADP + GTP (R00330, EC 2.7.4.6). Catalysed by nucleoside-diphosphate kinase: ndk1.

## Pyrimidine ribonucleotide biosynthesis, UMP => UDP/UTP,CDP/CTP (module M00052, complete in this genome)
1) UMP <=> UDP. ATP + UMP <=> ADP + UDP (R00158, EC 2.7.4.14). Catalysed by UMP-CMP kinase: URA6 (CcaHIS019_0503140).
2) UDP <=> UTP. ATP + UDP <=> ADP + UTP (R00156, EC 2.7.4.6). Catalysed by nucleoside-diphosphate kinase: ndk1.
3) UTP <=> CTP. ATP + UTP + Ammonia <=> ADP + Orthophosphate + CTP (R00571, EC 6.3.4.2). Catalysed by CTP synthase: URA7 (CcaHIS019_0302600). Alternatively: ATP + UTP + L-Glutamine + H2O <=> ADP + Orthophosphate + CTP + L-Glutamate (R00573, EC 6.3.4.2). Catalysed by CTP synthase: URA7.
4) CTP <=> CDP. ATP + CDP <=> ADP + CTP (R00570, EC 2.7.4.6). Catalysed by nucleoside-diphosphate kinase: ndk1.

## C1-unit interconversion, eukaryotes (module M00141, complete in this genome)
1) Tetrahydrofolate <=> 5,10-Methylenetetrahydrofolate. 5,10-Methylenetetrahydrofolate + Glycine + H2O <=> Tetrahydrofolate + L-Serine (R00945, EC 2.1.2.1). Catalysed by glycine hydroxymethyltransferase: SHM1 (CcaHIS019_0507800).
2) 5,10-Methylenetetrahydrofolate <=> 5,10-Methenyltetrahydrofolate. 5,10-Methylenetetrahydrofolate + NADP+ <=> 5,10-Methenyltetrahydrofolate + NADPH (R01220, EC 1.5.1.5). Catalysed by methylenetetrahydrofolate dehydrogenase (NADP+) / methenyltetrahydrofolate cyclohydrolase / formyltetrahydrofolate synthetase: ADE3 (CcaHIS019_0508450). Alternatively: 5,10-Methylenetetrahydrofolate + NAD+ <=> 5,10-Methenyltetrahydrofolate + NADH (R01218, EC 1.5.1.15). Catalysed by methylenetetrahydrofolate dehydrogenase (NAD+): mtd1 (CcaHIS019_0206690), CcaverHIS019_0403230 (CcaHIS019_0403230).
3) 5,10-Methenyltetrahydrofolate <=> 10-Formyltetrahydrofolate. 5,10-Methenyltetrahydrofolate + H2O <=> 10-Formyltetrahydrofolate + H+ (R01655, EC 3.5.4.9). Catalysed by methylenetetrahydrofolate dehydrogenase (NADP+) / methenyltetrahydrofolate cyclohydrolase / formyltetrahydrofolate synthetase: ADE3.
4) 10-Formyltetrahydrofolate <=> Tetrahydrofolate. Tetrahydrofolate + Formate + ATP <=> ADP + Orthophosphate + 10-Formyltetrahydrofolate (R00943, EC 6.3.4.3). Catalysed by methylenetetrahydrofolate dehydrogenase (NADP+) / methenyltetrahydrofolate cyclohydrolase / formyltetrahydrofolate synthetase: ADE3.
